Metabolic pathways - Parastagonospora nodorum (part 4 of 10)
KEGG pathway pno01100
Organism: Parastagonospora nodorum (Eukaryotes > Fungi > Ascomycetes > Dothideomycetes)
Projected from a reference pathway through KEGG orthologs, so not all of it need apply to this organism.

[beta-Oxidation (module M00087, partly present)]
(21) Hexanoyl-CoA <=> trans-Hex-2-enoyl-CoA. Hexanoyl-CoA + FAD <=> trans-Hex-2-enoyl-CoA + FADH2 (R04751, EC 1.3.3.6, 1.3.8.5, 1.3.8.7). Catalysed by acyl-CoA oxidase: SNOG_05063, SNOG_05259; acyl-CoA dehydrogenase: SNOG_09179, SNOG_09865, SNOG_13221; short-chain 2-methylacyl-CoA dehydrogenase: SNOG_14271 (SNOG_14270).
(22) trans-Hex-2-enoyl-CoA <=> (S)-Hydroxyhexanoyl-CoA. (S)-Hydroxyhexanoyl-CoA <=> trans-Hex-2-enoyl-CoA + H2O (R04749, EC 4.2.1.17). Catalysed by enoyl-CoA hydratase: SNOG_08117.
(23) (S)-Hydroxyhexanoyl-CoA <=> 3-Oxohexanoyl-CoA. Reaction R04748. No gene is listed for this step.
(24) 3-Oxohexanoyl-CoA <=> Butanoyl-CoA + Acetyl-CoA. Acetyl-CoA + Butanoyl-CoA <=> CoA + 3-Oxohexanoyl-CoA (R01177, EC 2.3.1.16, 2.3.1.9). Catalysed by acetyl-CoA C-acetyltransferase: SNOG_04747, SNOG_06364; acetyl-CoA acyltransferase 1: SNOG_04151, SNOG_06131, SNOG_07990, SNOG_13439.
(25) Butanoyl-CoA <=> Crotonoyl-CoA. Butanoyl-CoA + FAD <=> FADH2 + Crotonoyl-CoA (R01175, EC 1.3.3.6, 1.3.8.7). Catalysed by acyl-CoA oxidase: SNOG_05063, SNOG_05259; acyl-CoA dehydrogenase: SNOG_09179, SNOG_09865, SNOG_13221; short-chain 2-methylacyl-CoA dehydrogenase: SNOG_14271.
(26) Crotonoyl-CoA <=> (S)-3-Hydroxybutanoyl-CoA. (S)-3-Hydroxybutanoyl-CoA <=> Crotonoyl-CoA + H2O (R03026, EC 4.2.1.17). Catalysed by enoyl-CoA hydratase: SNOG_08117.
(27) (S)-3-Hydroxybutanoyl-CoA <=> Acetoacetyl-CoA. Reaction R01975. No gene is listed for this step.
(28) Acetoacetyl-CoA <=> Acetyl-CoA. Reaction R00238 (SNOG_04747, SNOG_06364, SNOG_04151, SNOG_06131, SNOG_07990, SNOG_13439), as in step 1 of module M00095.

[Ergocalciferol biosynthesis, FPP => ergosterol/ergocalciferol (module M00102, partly present)]
(1) trans,trans-Farnesyl diphosphate <=> Presqualene diphosphate. 2 trans,trans-Farnesyl diphosphate <=> Diphosphate + Presqualene diphosphate (R00702, EC 2.5.1.21). Catalysed by farnesyl-diphosphate farnesyltransferase: SNOG_00755.
(2) Presqualene diphosphate <=> Squalene. Presqualene diphosphate + NADPH + H+ <=> Diphosphate + Squalene + NADP+ (R02872, EC 2.5.1.21). Catalysed by farnesyl-diphosphate farnesyltransferase: SNOG_00755.
(3) Squalene <=> (S)-2,3-Epoxysqualene. Squalene + Oxygen + [Reduced NADPH---hemoprotein reductase] <=> (S)-2,3-Epoxysqualene + [Oxidized NADPH---hemoprotein reductase] + H2O (R02874, EC 1.14.14.17). Catalysed by squalene monooxygenase: SNOG_12929.
(4) (S)-2,3-Epoxysqualene <=> Lanosterol (R03199, EC 5.4.99.7). Catalysed by lanosterol synthase: SNOG_11162.
(5) Lanosterol <=> 4,4-Dimethyl-5alpha-cholesta-8,14,24-trien-3beta-ol. Lanosterol + 3 [Reduced NADPH---hemoprotein reductase] + 3 Oxygen <=> 4,4-Dimethyl-5alpha-cholesta-8,14,24-trien-3beta-ol + Formate + 3 [Oxidized NADPH---hemoprotein reductase] + 4 H2O (R05640, EC 1.14.14.154). Catalysed by sterol 14alpha-demethylase: SNOG_03702.
(6) 4,4-Dimethyl-5alpha-cholesta-8,14,24-trien-3beta-ol <=> 14-Demethyllanosterol. 14-Demethyllanosterol + NADP+ <=> 4,4-Dimethyl-5alpha-cholesta-8,14,24-trien-3beta-ol + NADPH + H+ (R05639, EC 1.3.1.70). Catalysed by Delta14-sterol reductase: SNOG_01654.
(7) 14-Demethyllanosterol <=> 4alpha-Methylzymosterol-4-carboxylate. 14-Demethyllanosterol + 6 Ferrocytochrome b5 + 3 Oxygen + 6 H+ <=> 4alpha-Methylzymosterol-4-carboxylate + 6 Ferricytochrome b5 + 4 H2O (R07509, EC 1.14.18.9). Catalysed by methylsterol monooxygenase: SNOG_08404.
(8) 4alpha-Methylzymosterol-4-carboxylate <=> 3-Keto-4-methylzymosterol. 4alpha-Methylzymosterol-4-carboxylate + NADP+ <=> 3-Keto-4-methylzymosterol + NADPH + H+ + CO2 (R07494, EC 1.1.1.170). Catalysed by sterol-4alpha-carboxylate 3-dehydrogenase (decarboxylating): SNOG_03352, SNOG_13918, SNOG_15264.
(9) 3-Keto-4-methylzymosterol <=> 4alpha-Methylzymosterol. 3-Keto-4-methylzymosterol + NADPH + H+ <=> 4alpha-Methylzymosterol + NADP+ (R07495, EC 1.1.1.270). Catalysed by 3-keto steroid reductase: SNOG_06194.
(10) 4alpha-Methylzymosterol <=> 4alpha-Carboxy-5alpha-cholesta-8,24-dien-3beta-ol. 4alpha-Methylzymosterol + 6 Ferrocytochrome b5 + 3 Oxygen + 6 H+ <=> 4alpha-Carboxy-5alpha-cholesta-8,24-dien-3beta-ol + 6 Ferricytochrome b5 + 4 H2O (R12403, EC 1.14.18.9). Catalysed by methylsterol monooxygenase: SNOG_08404.
(11) 4alpha-Carboxy-5alpha-cholesta-8,24-dien-3beta-ol <=> Zymosterone. 4alpha-Carboxy-5alpha-cholesta-8,24-dien-3beta-ol + NADP+ <=> Zymosterone + NADPH + H+ + CO2 (R12404, EC 1.1.1.170). Catalysed by sterol-4alpha-carboxylate 3-dehydrogenase (decarboxylating): SNOG_03352, SNOG_13918, SNOG_15264.
(12) Zymosterone <=> Zymosterol. Zymosterone + NADPH + H+ <=> Zymosterol + NADP+ (R12405, EC 1.1.1.270). Catalysed by 3-keto steroid reductase: SNOG_06194.
(13) Zymosterol <=> Fecosterol. S-Adenosyl-L-methionine + Zymosterol <=> S-Adenosyl-L-homocysteine + Fecosterol (R04427, EC 2.1.1.41). Catalysed by sterol 24-C-methyltransferase: SNOG_08443.
(14) Fecosterol <=> Episterol. Reaction R07497. No gene is listed for this step.
(15) Episterol <=> 5-Dehydroepisterol. Episterol + 2 Ferrocytochrome b5 + Oxygen + 2 H+ <=> 5-Dehydroepisterol + 2 Ferricytochrome b5 + 2 H2O (R07491, EC 1.14.19.20). Catalysed by Delta7-sterol 5-desaturase: SNOG_09349.
(16) 5-Dehydroepisterol <=> Ergosta-5,7,22,24(28)-tetraen-3beta-ol. 5-Dehydroepisterol + NADPH + H+ + Oxygen <=> Ergosta-5,7,22,24(28)-tetraen-3beta-ol + NADP+ + 2 H2O (R07506, EC 1.14.19.41). Catalysed by sterol 22-desaturase: SNOG_06055.
(17) Ergosta-5,7,22,24(28)-tetraen-3beta-ol <=> Ergosterol. Ergosterol + NADP+ <=> Ergosta-5,7,22,24(28)-tetraen-3beta-ol + NADPH + H+ (R05641, EC 1.3.1.71). Catalysed by Delta24(24(1))-sterol reductase: SNOG_00937.
(18) Ergosterol <=> Vitamin D2. Ergosterol + hn <=> Vitamin D2 (R03677). Non-enzymatic.

[Cholesterol biosynthesis, FPP => cholesterol (module M00101, partly present)]
(1) trans,trans-Farnesyl diphosphate <=> Presqualene diphosphate. Reaction R00702 (SNOG_00755), as in step 1 of module M00102.
(2) Presqualene diphosphate <=> Squalene. Reaction R02872 (SNOG_00755), as in step 2 of module M00102.
(3) Squalene <=> (S)-2,3-Epoxysqualene. Reaction R02874 (SNOG_12929), as in step 3 of module M00102.
(4) (S)-2,3-Epoxysqualene <=> Lanosterol. Reaction R03199 (SNOG_11162), as in step 4 of module M00102.
(5) Lanosterol <=> 4,4-Dimethyl-5alpha-cholesta-8,14,24-trien-3beta-ol. Reaction R05640 (SNOG_03702), as in step 5 of module M00102.
(6) 4,4-Dimethyl-5alpha-cholesta-8,14,24-trien-3beta-ol <=> 14-Demethyllanosterol. Reaction R05639 (SNOG_01654), as in step 6 of module M00102.
(7) 14-Demethyllanosterol <=> 4alpha-Methylzymosterol-4-carboxylate. Reaction R07509 (SNOG_08404), as in step 7 of module M00102.
(8) 4alpha-Methylzymosterol-4-carboxylate <=> 3-Keto-4-methylzymosterol. Reaction R07494 (SNOG_03352, SNOG_13918, SNOG_15264), as in step 8 of module M00102.
(9) 3-Keto-4-methylzymosterol <=> 4alpha-Methylzymosterol. Reaction R07495 (SNOG_06194), as in step 9 of module M00102.
(10) 4alpha-Methylzymosterol <=> 4alpha-Carboxy-5alpha-cholesta-8,24-dien-3beta-ol. Reaction R12403 (SNOG_08404), as in step 10 of module M00102.
(11) 4alpha-Carboxy-5alpha-cholesta-8,24-dien-3beta-ol <=> Zymosterone. Reaction R12404 (SNOG_03352, SNOG_13918, SNOG_15264), as in step 11 of module M00102.
(12) Zymosterone <=> Zymosterol. Reaction R12405 (SNOG_06194), as in step 12 of module M00102.
(13) Zymosterol <=> 5alpha-Cholest-8-en-3beta-ol. Zymosterol + NADPH + H+ <=> 5alpha-Cholest-8-en-3beta-ol + NADP+ (R07498, EC 1.3.1.72). Catalysed by Delta24-sterol reductase: SNOG_00346, SNOG_01070.
(14) 5alpha-Cholest-8-en-3beta-ol <=> Lathosterol. Lathosterol <=> 5alpha-Cholest-8-en-3beta-ol (R03353, EC 5.3.3.5). Catalysed by cholestenol Delta-isomerase: SNOG_02221.
(15) Lathosterol <=> 7-Dehydrocholesterol. Lathosterol + 2 Ferrocytochrome b5 + Oxygen + 2 H+ <=> 7-Dehydrocholesterol + 2 Ferricytochrome b5 + 2 H2O (R07215, EC 1.14.19.20). Catalysed by Delta7-sterol 5-desaturase: SNOG_09349.
(16) 7-Dehydrocholesterol <=> Cholesterol. Reaction R01451 or R01456. No gene is listed for this step.

[Tetrahydrofolate biosynthesis, GTP => THF (module M00126, partly present)]
(1) GTP <=> Formamidopyrimidine nucleoside triphosphate. GTP + H2O <=> Formamidopyrimidine nucleoside triphosphate (R00428, EC 3.5.4.16). Catalysed by GTP cyclohydrolase IA: SNOG_11256.
(2) Formamidopyrimidine nucleoside triphosphate <=> 2,5-Diaminopyrimidine nucleoside triphosphate. Formamidopyrimidine nucleoside triphosphate + H2O <=> 2,5-Diaminopyrimidine nucleoside triphosphate + Formate (R05046, EC 3.5.4.16). Catalysed by GTP cyclohydrolase IA: SNOG_11256.
(3) 2,5-Diaminopyrimidine nucleoside triphosphate <=> 2,5-Diamino-6-(5'-triphosphoryl-3',4'-trihydroxy-2'-oxopentyl)-amino-4-oxopyrimidine (R05048, EC 3.5.4.16). Catalysed by GTP cyclohydrolase IA: SNOG_11256.
(4) 2,5-Diamino-6-(5'-triphosphoryl-3',4'-trihydroxy-2'-oxopentyl)-amino-4-oxopyrimidine <=> 7,8-Dihydroneopterin 3'-triphosphate. 7,8-Dihydroneopterin 3'-triphosphate + H2O <=> 2,5-Diamino-6-(5'-triphosphoryl-3',4'-trihydroxy-2'-oxopentyl)-amino-4-oxopyrimidine (R04639, EC 3.5.4.16). Catalysed by GTP cyclohydrolase IA: SNOG_11256.
(5) 7,8-Dihydroneopterin 3'-triphosphate <=> Dihydroneopterin phosphate. Reaction R04638. No gene is listed for this step.
(6) Dihydroneopterin phosphate <=> 7,8-Dihydroneopterin. Reaction R04621. No gene is listed for this step.
* Alternative to steps 5-6: 7,8-Dihydroneopterin 3'-triphosphate <=> 7,8-Dihydroneopterin. 7,8-Dihydroneopterin 3'-triphosphate + 3 H2O <=> 7,8-Dihydroneopterin + 3 Orthophosphate (R04620, EC 3.1.3.1). Catalysed by alkaline phosphatase: SNOG_00453; alkaline phosphatase D: SNOG_01959, SNOG_07558 (SNOG_07559), SNOG_10994, SNOG_12464 (SNOG_12465).
(7) 7,8-Dihydroneopterin <=> 6-(Hydroxymethyl)-7,8-dihydropterin. Reaction R03504. No gene is listed for this step.
(8) 6-(Hydroxymethyl)-7,8-dihydropterin <=> 6-Hydroxymethyl-7,8-dihydropterin diphosphate. ATP + 6-(Hydroxymethyl)-7,8-dihydropterin <=> AMP + 6-Hydroxymethyl-7,8-dihydropterin diphosphate (R03503, EC 2.7.6.3). Catalysed by 2-amino-4-hydroxy-6-hydroxymethyldihydropteridine diphosphokinase / dihydropteroate synthase: SNOG_13596.
(9) From the product of step 7: 6-(Hydroxymethyl)-7,8-dihydropterin <=> Dihydropteroate. 6-(Hydroxymethyl)-7,8-dihydropterin + 4-Aminobenzoate <=> Dihydropteroate + H2O (R03066, EC 2.5.1.15). Catalysed by 2-amino-4-hydroxy-6-hydroxymethyldihydropteridine diphosphokinase / dihydropteroate synthase: SNOG_13596.
(10) From the product of step 8: 6-Hydroxymethyl-7,8-dihydropterin diphosphate <=> Dihydropteroate. 6-Hydroxymethyl-7,8-dihydropterin diphosphate + 4-Aminobenzoate <=> Diphosphate + Dihydropteroate (R03067, EC 2.5.1.15). Catalysed by 2-amino-4-hydroxy-6-hydroxymethyldihydropteridine diphosphokinase / dihydropteroate synthase: SNOG_13596.
(11) Dihydropteroate <=> Dihydrofolate. ATP + Dihydropteroate + L-Glutamate <=> ADP + Orthophosphate + Dihydrofolate (R02237, EC 6.3.2.12, 6.3.2.17). Catalysed by folylpolyglutamate synthase: SNOG_00842; dihydrofolate synthase: SNOG_05335.
(12) Dihydrofolate <=> Tetrahydrofolate. Tetrahydrofolate + NAD+ <=> Dihydrofolate + NADH + H+ (R00936, EC 1.5.1.3). Catalysed by dihydrofolate reductase: SNOG_13852. Alternatively: Tetrahydrofolate + NADP+ <=> Dihydrofolate + NADPH + H+ (R00939, EC 1.5.1.3). Catalysed by dihydrofolate reductase: SNOG_13852.

[GPI-anchor biosynthesis, core oligosaccharide (module M00065, partly present)]
(1) 1-Phosphatidyl-D-myo-inositol <=> (GlcNAc)1 (Ino-P)1. UDP-N-acetyl-D-glucosamine + 1-Phosphatidyl-D-myo-inositol <=> UDP + G00143 (R05916, EC 2.4.1.198). Catalysed by phosphatidylinositol N-acetylglucosaminyltransferase subunit A: SNOG_02016; phosphatidylinositol N-acetylglucosaminyltransferase subunit H: SNOG_05512; phosphatidylinositol N-acetylglucosaminyltransferase subunit C: SNOG_00338; phosphatidylinositol N-acetylglucosaminyltransferase subunit Q: SNOG_15770; phosphatidylinositol N-acetylglucosaminyltransferase subunit P: SNOG_09191; dolichol phosphate-mannose biosynthesis regulatory protein: SNOG_01004.
(2) (GlcNAc)1 (Ino-P)1 <=> (GlcN)1 (Ino-P)1. G00143 + H2O <=> G00144 + Acetate (R05917, EC 3.5.1.89). Catalysed by N-acetylglucosaminylphosphatidylinositol deacetylase: SNOG_09981.
(3) (GlcN)1 (Ino-P)1 <=> (GlcN)1 (Ino(acyl)-P)1. G00144 + Palmitoyl-CoA <=> G00145 + CoA (R05918, EC 2.3.-.-). Catalysed by glucosaminylphosphatidylinositol acyltransferase: SNOG_14163.
(4) (GlcN)1 (Ino(acyl)-P)1 <=> (GlcN)1 (Ino(acyl)-P)1 (Man)1. Dolichyl phosphate D-mannose + G00145 <=> Dolichyl phosphate + G00146 (R05919, EC 2.4.1.-). Catalysed by GPI mannosyltransferase 1 subunit M: SNOG_00741.
(5) (GlcN)1 (Ino(acyl)-P)1 (Man)1 <=> (GlcN)1 (Ino(acyl)-P)1 (Man)2. G00146 + Dolichyl phosphate D-mannose <=> G13128 + Dolichyl phosphate (R12350, EC 2.4.1.-). Catalysed by GPI mannosyltransferase 2: SNOG_06214.
(6) (GlcN)1 (Ino(acyl)-P)1 (Man)2 <=> (GlcN)1 (Ino(acyl)-P)1 (Man)2 (EtN)1 (P)1. G13128 + Phosphatidylethanolamine <=> G00148 + 1,2-Diacyl-sn-glycerol (R12351, EC 2.7.-.-). Catalysed by GPI ethanolamine phosphate transferase 1: SNOG_12618.
(7) (GlcN)1 (Ino(acyl)-P)1 (Man)2 (EtN)1 (P)1 <=> (GlcN)1 (Ino(acyl)-P)1 (Man)3 (EtN)1 (P)1. Dolichyl phosphate D-mannose + G00148 <=> Dolichyl phosphate + G00149 (R05922, EC 2.4.1.-). Catalysed by GPI mannosyltransferase 3: SNOG_04981.
(8) (GlcN)1 (Ino(acyl)-P)1 (Man)3 (EtN)1 (P)1 <=> (GlcN)1 (Ino(acyl)-P)1 (Man)3 (EtN)2 (P)2. Phosphatidylethanolamine + G00149 <=> 1,2-Diacyl-sn-glycerol + G13044 (R08107, EC 2.7.-.-). Catalysed by GPI ethanolamine phosphate transferase 2/3 subunit F: SNOG_10046; GPI ethanolamine phosphate transferase 3 subunit O: SNOG_01512.
(9) (GlcN)1 (Ino(acyl)-P)1 (Man)3 (EtN)2 (P)2 <=> (GlcN)1 (Ino(acyl)-P)1 (Man)3 (EtN)3 (P)3. Phosphatidylethanolamine + G13044 <=> 1,2-Diacyl-sn-glycerol + G13152 (R12702, EC 2.7.-.-). Catalysed by GPI ethanolamine phosphate transferase 2/3 subunit F: SNOG_10046; ethanolamine phosphate transferase 2 subunit G: SNOG_09327.

[Photorespiration (module M00532, partly present)]
(1) D-Ribulose 1,5-bisphosphate <=> 2-Phosphoglycolate + 3-Phospho-D-glycerate. Reaction R03140. No gene is listed for this step.
(2) 2-Phosphoglycolate <=> Glycolate. Reaction R01334. No gene is listed for this step.
(3) Glycolate + Oxygen <=> Glyoxylate + Hydrogen peroxide (R00475, EC 1.1.3.15). Catalysed by (S)-2-hydroxy-acid oxidase: SNOG_16101.
(4) Hydrogen peroxide => Oxygen. 2 Hydrogen peroxide <=> Oxygen + 2 H2O (R00009, EC 1.11.1.6). Catalysed by catalase: SNOG_03173, SNOG_03222 (SNOG_03223), SNOG_14133, SNOG_14863.
(5) From the product of step 3: Glyoxylate + L-Glutamate <=> 2-Oxoglutarate + Glycine. Glycine + 2-Oxoglutarate <=> Glyoxylate + L-Glutamate (R00372, EC 2.6.1.44). Catalysed by alanine-glyoxylate transaminase / serine-glyoxylate transaminase / serine-pyruvate transaminase: SNOG_05049.
* Alternative to step 5: Glyoxylate <=> Glycine. L-Alanine + Glyoxylate <=> Pyruvate + Glycine (R00369, EC 2.6.1.44). Catalysed by alanine-glyoxylate transaminase / serine-glyoxylate transaminase / serine-pyruvate transaminase: SNOG_05049.
(6) Glycine <=> L-Serine. Reaction R00945 (SNOG_02898, SNOG_12110), as in step 1 of module M00141.
(7) L-Serine + Glyoxylate <=> Hydroxypyruvate + Glycine (R00588, EC 2.6.1.45). Catalysed by alanine-glyoxylate transaminase / serine-glyoxylate transaminase / serine-pyruvate transaminase: SNOG_05049.
(8) Hydroxypyruvate <=> D-Glycerate. D-Glycerate + NAD+ <=> Hydroxypyruvate + NADH + H+ (R01388, EC 1.1.1.26, 1.1.1.81). Catalysed by glyoxylate reductase: SNOG_14880; glyoxylate/hydroxypyruvate reductase: SNOG_08878. Alternatively: D-Glycerate + NADP+ <=> Hydroxypyruvate + NADPH + H+ (R01392, EC 1.1.1.79, 1.1.1.81). Catalysed by glyoxylate/hydroxypyruvate reductase: SNOG_08878.
(9) D-Glycerate <=> 3-Phospho-D-glycerate. ATP + D-Glycerate <=> ADP + 3-Phospho-D-glycerate (R01514, EC 2.7.1.31). Catalysed by D-glycerate 3-kinase: SNOG_04850.
(10) From the product of step 7: Glycine <=> Ammonia. Reaction R01221 (SNOG_08221, SNOG_02707, SNOG_07231, SNOG_10362), as in step 4 of module M00621.

[De novo purine biosynthesis, PRPP + glutamine => IMP (module M00048, partly present)]
(1) 5-Phospho-alpha-D-ribose 1-diphosphate + L-Glutamine <=> 5-Phosphoribosylamine. 5-Phosphoribosylamine + Diphosphate + L-Glutamate <=> L-Glutamine + 5-Phospho-alpha-D-ribose 1-diphosphate + H2O (R01072, EC 2.4.2.14). Catalysed by amidophosphoribosyltransferase: SNOG_07306.
(2) 5-Phosphoribosylamine <=> 5'-Phosphoribosylglycinamide. Reaction R04144. No gene is listed for this step.
(3) 5'-Phosphoribosylglycinamide <=> 5'-Phosphoribosyl-N-formylglycinamide. 10-Formyltetrahydrofolate + 5'-Phosphoribosylglycinamide <=> Tetrahydrofolate + 5'-Phosphoribosyl-N-formylglycinamide (R04325, EC 2.1.2.2). Catalysed by phosphoribosylglycinamide formyltransferase: SNOG_13738.
(4) 5'-Phosphoribosyl-N-formylglycinamide <=> 2-(Formamido)-N1-(5'-phosphoribosyl)acetamidine. ATP + 5'-Phosphoribosyl-N-formylglycinamide + L-Glutamine + H2O <=> ADP + Orthophosphate + 2-(Formamido)-N1-(5'-phosphoribosyl)acetamidine + L-Glutamate (R04463, EC 6.3.5.3). Catalysed by phosphoribosylformylglycinamidine synthase: SNOG_10850 (SNOG_10851).
(5) 2-(Formamido)-N1-(5'-phosphoribosyl)acetamidine <=> Aminoimidazole ribotide. Reaction R04208. No gene is listed for this step.
(6) Aminoimidazole ribotide <=> 5-Carboxyamino-1-(5-phospho-D-ribosyl)imidazole. Reaction R07404. No gene is listed for this step.
(7) 5-Carboxyamino-1-(5-phospho-D-ribosyl)imidazole <=> 1-(5-Phospho-D-ribosyl)-5-amino-4-imidazolecarboxylate. Reaction R07405. No gene is listed for this step.
* Alternative to steps 6-7: Aminoimidazole ribotide <=> 1-(5-Phospho-D-ribosyl)-5-amino-4-imidazolecarboxylate. 1-(5-Phospho-D-ribosyl)-5-amino-4-imidazolecarboxylate <=> Aminoimidazole ribotide + CO2 (R04209, EC 4.1.1.21). Catalysed by phosphoribosylaminoimidazole carboxylase: SNOG_09661.
(8) 1-(5-Phospho-D-ribosyl)-5-amino-4-imidazolecarboxylate <=> 1-(5'-Phosphoribosyl)-5-amino-4-(N-succinocarboxamide)-imidazole. ATP + 1-(5-Phospho-D-ribosyl)-5-amino-4-imidazolecarboxylate + L-Aspartate <=> ADP + Orthophosphate + 1-(5'-Phosphoribosyl)-5-amino-4-(N-succinocarboxamide)-imidazole (R04591, EC 6.3.2.6). Catalysed by phosphoribosylaminoimidazole-succinocarboxamide synthase: SNOG_00390.
(9) 1-(5'-Phosphoribosyl)-5-amino-4-(N-succinocarboxamide)-imidazole <=> 1-(5'-Phosphoribosyl)-5-amino-4-imidazolecarboxamide. 1-(5'-Phosphoribosyl)-5-amino-4-(N-succinocarboxamide)-imidazole <=> Fumarate + 1-(5'-Phosphoribosyl)-5-amino-4-imidazolecarboxamide (R04559, EC 4.3.2.2). Catalysed by adenylosuccinate lyase: SNOG_06372.
(10) 1-(5'-Phosphoribosyl)-5-amino-4-imidazolecarboxamide <=> 1-(5'-Phosphoribosyl)-5-formamido-4-imidazolecarboxamide. 10-Formyltetrahydrofolate + 1-(5'-Phosphoribosyl)-5-amino-4-imidazolecarboxamide <=> Tetrahydrofolate + 1-(5'-Phosphoribosyl)-5-formamido-4-imidazolecarboxamide (R04560, EC 2.1.2.3). Catalysed by phosphoribosylaminoimidazolecarboxamide formyltransferase / IMP cyclohydrolase: SNOG_01473.
(11) 1-(5'-Phosphoribosyl)-5-formamido-4-imidazolecarboxamide <=> IMP. IMP + H2O <=> 1-(5'-Phosphoribosyl)-5-formamido-4-imidazolecarboxamide (R01127, EC 3.5.4.10). Catalysed by phosphoribosylaminoimidazolecarboxamide formyltransferase / IMP cyclohydrolase: SNOG_01473.

[Heme biosynthesis, plants and bacteria, glutamate => heme (module M00121, partly present)]
(1) L-Glutamate <=> L-Glutamyl-tRNA(Glu). tRNA(Glu) + L-Glutamate + ATP <=> L-Glutamyl-tRNA(Glu) + Diphosphate + AMP (R05578, EC 6.1.1.17). Catalysed by glutamyl-tRNA synthetase: SNOG_16120.
(2) L-Glutamyl-tRNA(Glu) <=> (S)-4-Amino-5-oxopentanoate. Reaction R04109. No gene is listed for this step.
(3) (S)-4-Amino-5-oxopentanoate <=> 5-Aminolevulinate. 5-Aminolevulinate <=> (S)-4-Amino-5-oxopentanoate (R02272, EC 5.4.3.8). Catalysed by glutamate-1-semialdehyde 2,1-aminomutase: SNOG_00213, SNOG_13513.
(4) 5-Aminolevulinate <=> Porphobilinogen. 2 5-Aminolevulinate <=> Porphobilinogen + 2 H2O (R00036, EC 4.2.1.24). Catalysed by porphobilinogen synthase: SNOG_04987.
(5) Porphobilinogen <=> Hydroxymethylbilane. 4 Porphobilinogen + H2O <=> Hydroxymethylbilane + 4 Ammonia (R00084, EC 2.5.1.61). Catalysed by hydroxymethylbilane synthase: SNOG_10192.
(6) Hydroxymethylbilane <=> Uroporphyrinogen III. Reaction R03165. No gene is listed for this step.
(7) Uroporphyrinogen III <=> Coproporphyrinogen III. Uroporphyrinogen III <=> Coproporphyrinogen III + 4 CO2 (R03197, EC 4.1.1.37). Catalysed by uroporphyrinogen decarboxylase: SNOG_04611.
(8) Coproporphyrinogen III <=> Protoporphyrinogen IX. Coproporphyrinogen III + Oxygen <=> Protoporphyrinogen IX + 2 CO2 + 2 H2O (R03220, EC 1.3.3.3). Catalysed by coproporphyrinogen III oxidase: SNOG_01276.
(9) Protoporphyrinogen IX <=> Protoporphyrin. Protoporphyrinogen IX + 3 Oxygen <=> Protoporphyrin + 3 Hydrogen peroxide (R03222, EC 1.3.3.4). Catalysed by protoporphyrinogen/coproporphyrinogen III oxidase: SNOG_09481.
(10) Protoporphyrin <=> Heme. Protoporphyrin + Fe2+ <=> Heme + 2 H+ (R00310, EC 4.98.1.1). Catalysed by protoporphyrin/coproporphyrin ferrochelatase: SNOG_13013.

[De novo pyrimidine biosynthesis, glutamine (+ PRPP) => UMP (module M00051, partly present)]
(1) L-Glutamine <=> Carbamoyl phosphate. 2 ATP + L-Glutamine + HCO3- + H2O <=> 2 ADP + Orthophosphate + L-Glutamate + Carbamoyl phosphate (R00575, EC 6.3.5.5). Catalysed by carbamoyl-phosphate synthase large subunit: SNOG_04244 (SNOG_04245); carbamoyl-phosphate synthase small subunit: SNOG_12987; carbamoyl-phosphate synthase / aspartate carbamoyltransferase: SNOG_08506.
(2) Carbamoyl phosphate <=> N-Carbamoyl-L-aspartate. Carbamoyl phosphate + L-Aspartate <=> Orthophosphate + N-Carbamoyl-L-aspartate (R01397, EC 2.1.3.2). Catalysed by carbamoyl-phosphate synthase / aspartate carbamoyltransferase: SNOG_08506.
(3) N-Carbamoyl-L-aspartate <=> (S)-Dihydroorotate. (S)-Dihydroorotate + H2O <=> N-Carbamoyl-L-aspartate (R01993, EC 3.5.2.3). Catalysed by dihydroorotase: SNOG_03040.
(4) (S)-Dihydroorotate <=> Orotate. (S)-Dihydroorotate + Fumarate <=> Orotate + Succinate (R01867, EC 1.3.98.1). Catalysed by dihydroorotate dehydrogenase (fumarate): SNOG_06955. Alternatively: (S)-Dihydroorotate + Quinone <=> Orotate + Hydroquinone (R01868, EC 1.3.5.2). Catalysed by dihydroorotate dehydrogenase: SNOG_13574.
(5) Orotate + 5-Phospho-alpha-D-ribose 1-diphosphate <=> Orotidine 5'-phosphate. Orotidine 5'-phosphate + Diphosphate <=> Orotate + 5-Phospho-alpha-D-ribose 1-diphosphate (R01870, EC 2.4.2.10). Catalysed by orotate phosphoribosyltransferase: SNOG_12697; uridine monophosphate synthetase: SNOG_02291.
(6) Orotidine 5'-phosphate <=> UMP. Orotidine 5'-phosphate <=> UMP + CO2 (R00965, EC 4.1.1.23). Catalysed by uridine monophosphate synthetase: SNOG_02291.

[Methionine salvage pathway (module M00034, partly present)]
(1) L-Methionine <=> S-Adenosyl-L-methionine. Reaction R00177 (SNOG_09721), as in step 1 of module M00035.
(2) S-Adenosyl-L-methionine <=> S-Adenosylmethioninamine. S-Adenosyl-L-methionine + H+ <=> S-Adenosylmethioninamine + CO2 (R00178, EC 4.1.1.50). Catalysed by S-adenosylmethionine decarboxylase: SNOG_11224.
(3) S-Adenosylmethioninamine <=> 5'-Methylthioadenosine. S-Adenosylmethioninamine + Putrescine <=> 5'-Methylthioadenosine + Spermidine (R01920, EC 2.5.1.16). Catalysed by spermidine synthase: SNOG_10727.
(4) 5'-Methylthioadenosine <=> 5-Methylthio-D-ribose. Reaction R01401. No gene is listed for this step.
(5) 5-Methylthio-D-ribose <=> S-Methyl-5-thio-D-ribose 1-phosphate. Reaction R04143. No gene is listed for this step.
* Alternative to steps 4-5: 5'-Methylthioadenosine <=> S-Methyl-5-thio-D-ribose 1-phosphate. 5'-Methylthioadenosine + Orthophosphate <=> Adenine + S-Methyl-5-thio-D-ribose 1-phosphate (R01402, EC 2.4.2.28). Catalysed by 5'-methylthioadenosine phosphorylase: SNOG_12368.
(6) S-Methyl-5-thio-D-ribose 1-phosphate <=> S-Methyl-5-thio-D-ribulose 1-phosphate (R04420, EC 5.3.1.23). Catalysed by methylthioribose-1-phosphate isomerase: SNOG_03661.
(7) S-Methyl-5-thio-D-ribulose 1-phosphate <=> 2,3-Diketo-5-methylthiopentyl-1-phosphate. S-Methyl-5-thio-D-ribulose 1-phosphate <=> 2,3-Diketo-5-methylthiopentyl-1-phosphate + H2O (R07392, EC 4.2.1.109). Catalysed by methylthioribulose-1-phosphate dehydratase: SNOG_04528.
(8) 2,3-Diketo-5-methylthiopentyl-1-phosphate <=> 2-Hydroxy-3-keto-5-methylthiopentenyl-1-phosphate. Reaction R07393. No gene is listed for this step.
(9) 2-Hydroxy-3-keto-5-methylthiopentenyl-1-phosphate <=> 1,2-Dihydroxy-5-(methylthio)pent-1-en-3-one. Reaction R07394. No gene is listed for this step.
(10) 1,2-Dihydroxy-5-(methylthio)pent-1-en-3-one <=> 4-Methylthio-2-oxobutanoic acid. 1,2-Dihydroxy-5-(methylthio)pent-1-en-3-one + Oxygen <=> 4-Methylthio-2-oxobutanoic acid + Formate (R07364, EC 1.13.11.54). Catalysed by 1,2-dihydroxy-3-keto-5-methylthiopentene dioxygenase: SNOG_09223.
(11) 4-Methylthio-2-oxobutanoic acid => L-Methionine. Reaction R07396 or R12507. No gene is listed for this step.

[Riboflavin biosynthesis, fungi, GTP => riboflavin/FMN/FAD (module M00911, partly present)]
(1) GTP <=> 2,5-Diamino-6-(5-phospho-D-ribosylamino)pyrimidin-4(3H)-one. GTP + 4 H2O <=> Formate + 2,5-Diamino-6-(5-phospho-D-ribosylamino)pyrimidin-4(3H)-one + 2 Orthophosphate (R00425, EC 3.5.4.25). Catalysed by GTP cyclohydrolase II: SNOG_16138.
(2) 2,5-Diamino-6-(5-phospho-D-ribosylamino)pyrimidin-4(3H)-one => 2,5-Diamino-6-(5-phospho-D-ribitylamino)pyrimidin-4(3H)-one. 2,5-Diamino-6-(5-phospho-D-ribosylamino)pyrimidin-4(3H)-one + NADH + H+ <=> 2,5-Diamino-6-(5-phospho-D-ribitylamino)pyrimidin-4(3H)-one + NAD+ (R09375, EC 1.1.1.302). Catalysed by 2,5-diamino-6-(ribosylamino)-4(3H)-pyrimidinone 5'-phosphate reductase: SNOG_06577. Alternatively: 2,5-Diamino-6-(5-phospho-D-ribosylamino)pyrimidin-4(3H)-one + NADPH + H+ <=> 2,5-Diamino-6-(5-phospho-D-ribitylamino)pyrimidin-4(3H)-one + NADP+ (R09376, EC 1.1.1.302). Catalysed by 2,5-diamino-6-(ribosylamino)-4(3H)-pyrimidinone 5'-phosphate reductase: SNOG_06577.
(3) 2,5-Diamino-6-(5-phospho-D-ribitylamino)pyrimidin-4(3H)-one <=> 5-Amino-6-(5'-phospho-D-ribitylamino)uracil. Reaction R09377. No gene is listed for this step.
(4) 5-Amino-6-(5'-phospho-D-ribitylamino)uracil <=> 5-Amino-6-(1-D-ribitylamino)uracil. Reaction R07280. No gene is listed for this step.
(5) New starting compound: D-Ribulose 5-phosphate <=> L-3,4-Dihydroxybutan-2-one 4-phosphate. D-Ribulose 5-phosphate <=> L-3,4-Dihydroxybutan-2-one 4-phosphate + Formate (R07281, EC 4.1.99.12). Catalysed by 3,4-dihydroxy 2-butanone 4-phosphate synthase: SNOG_14300.
(6) 5-Amino-6-(1-D-ribitylamino)uracil + L-3,4-Dihydroxybutan-2-one 4-phosphate <=> 6,7-Dimethyl-8-(D-ribityl)lumazine. 5-Amino-6-(1-D-ribitylamino)uracil + L-3,4-Dihydroxybutan-2-one 4-phosphate <=> 6,7-Dimethyl-8-(D-ribityl)lumazine + 2 H2O + Orthophosphate (R04457, EC 2.5.1.78). Catalysed by 6,7-dimethyl-8-ribityllumazine synthase: SNOG_03802.
(7) 6,7-Dimethyl-8-(D-ribityl)lumazine <=> Riboflavin. 2 6,7-Dimethyl-8-(D-ribityl)lumazine <=> Riboflavin + 5-Amino-6-(1-D-ribitylamino)uracil (R00066, EC 2.5.1.9). Catalysed by riboflavin synthase: SNOG_02521.
(8) Riboflavin <=> FMN. ATP + Riboflavin <=> ADP + FMN (R00549, EC 2.7.1.26). Catalysed by riboflavin kinase: SNOG_12337.
(9) FMN <=> FAD. ATP + FMN <=> Diphosphate + FAD (R00161, EC 2.7.7.2). Catalysed by FAD synthetase: SNOG_08699.

[Purine degradation, xanthine => urea (module M00546, partly present)]
(1) Xanthine <=> Urate. Reaction R02103 (SNOG_04191, SNOG_07509), as in step 7 of module M00958. Alternatively: Reaction R02107 (SNOG_04191, SNOG_07509), as in step 7 of module M00958.
(2) Urate <=> 5-Hydroxyisourate. Urate + Oxygen + H2O <=> 5-Hydroxyisourate + Hydrogen peroxide (R02106, EC 1.7.3.3). Catalysed by urate oxidase: SNOG_08332.
(3) 5-Hydroxyisourate <=> 5-Hydroxy-2-oxo-4-ureido-2,5-dihydro-1H-imidazole-5-carboxylate. 5-Hydroxyisourate + H2O <=> 5-Hydroxy-2-oxo-4-ureido-2,5-dihydro-1H-imidazole-5-carboxylate (R06601, EC 3.5.2.17). Catalysed by 5-hydroxyisourate hydrolase: SNOG_05678.
(4) 5-Hydroxy-2-oxo-4-ureido-2,5-dihydro-1H-imidazole-5-carboxylate <=> (S)-Allantoin. Reaction R06604. No gene is listed for this step.
(5) (S)-Allantoin <=> Allantoate. (S)-Allantoin + H2O <=> Allantoate (R02425, EC 3.5.2.5). Catalysed by allantoinase: SNOG_09648.
(6) Allantoate <=> Urea. Allantoate + H2O <=> (S)-Ureidoglycolate + Urea (R02422, EC 3.5.3.4). Catalysed by allantoicase: SNOG_03186.

[Siroheme biosynthesis, glutamyl-tRNA => siroheme (module M00846, partly present)]
(1) L-Glutamyl-tRNA(Glu) <=> (S)-4-Amino-5-oxopentanoate. Reaction R04109. No gene is listed for this step.
(2) (S)-4-Amino-5-oxopentanoate <=> 5-Aminolevulinate. Reaction R02272 (SNOG_00213, SNOG_13513), as in step 3 of module M00121.
(3) 5-Aminolevulinate <=> Porphobilinogen. Reaction R00036 (SNOG_04987), as in step 4 of module M00121.
(4) Porphobilinogen <=> Hydroxymethylbilane. Reaction R00084 (SNOG_10192), as in step 5 of module M00121.
(5) Hydroxymethylbilane <=> Uroporphyrinogen III. Reaction R03165. No gene is listed for this step.
(6) Uroporphyrinogen III <=> Precorrin 2. 2 S-Adenosyl-L-methionine + Uroporphyrinogen III <=> 2 S-Adenosyl-L-homocysteine + Precorrin 2 (R03194, EC 2.1.1.107). Catalysed by uroporphyrin-III C-methyltransferase: SNOG_00391.
(7) Precorrin 2 <=> Sirohydrochlorin. Precorrin 2 + NAD+ <=> Sirohydrochlorin + NADH + H+ (R03947, EC 1.3.1.76). Catalysed by precorrin-2 dehydrogenase / sirohydrochlorin ferrochelatase: SNOG_05850.
